SRR9205804.asm1 (Gibbons-Lab/2021_microbiome_course_data): Cell Wall/Membrane/Envelope Metabolism
Organism: an organism or community that the file does not name
3 reactions and 3 genes.
The model file names no subsystems; reactions are grouped by the subsystem or pathway that their identifiers have in BiGG, VMH, KEGG or MetaCyc, so a group may be only a fragment of its pathway.

1. Myo-inositol 1-phosphatase
   H2O + 1D-myo-Inositol 1-phosphate -> Myo-Inositol + Phosphate  (cytosol)
   Genes: k141_15_34

2. UDP-N-acetylglucosamine 1-carboxyvinyltransferase
   Phosphoenolpyruvate + UDP-N-acetyl-D-glucosamine -> Phosphate + UDP-N-acetyl-3-O-(1-carboxyvinyl)-D-glucosamine  (cytosol)
   Genes: k141_38_99

3. UDP-N-acetylglucosamine-N-acetylmuramyl-(pentapeptide)pyrophosphoryl-undecaprenol N-acetylglucosamine transferase
   Undecaprenyl-diphospho-N-acetylmuramoyl-L-alanyl-gamma-D-glutamyl-L-lysyl-D-alanyl-D-alanine + UDP-N-acetyl-D-glucosamine <-> Undecaprenyl-diphospho-N-acetylmuramoyl-(N-acetylglucosamine)-L-alanyl-gamma-D-glutamyl-L-lysyl-D-alanyl-D-alanine + UDP + H+  (cytosol)
   Genes: k141_44_99